One subsystem of output_pathwaytools_sf301 (PaulineGHG/aucomana), a genome-scale metabolic model of an organism or community that the file does not name: 3 reactions and 5 genes.

- ADP + a reduced thioredoxin → dADP + an oxidized thioredoxin + H2O in the cytosol. ADP reductase, encoded by (SF2317) or (SF2703) or (SF2704).
- dADP + ATP → dATP + ADP in the cytosol. nucleoside diphosphate kinase, encoded by SF2564.
- formate + ATP + H+ → CO2 + dATP + H2O in the cytosol. anaerobic ribonucleoside-triphosphate reductase, encoded by SF4252.

Genes: SF2317, SF2703, SF2704, SF2564, SF4252

Subsystem: adenosine deoxyribonucleotides de novo biosynthesis II